NAD metabolism in Enterococcus faecium E2620
Subsystem of AGORA2 Enterococcus faecium E2620, a genome-scale metabolic model of Enterococcus faecium E2620, version 2.01. It holds 10 reactions and 8 genes.

reaction | equation | compartment | EC | gene rule | PMID
NAD Kinase | ATP + Nicotinamide adenine dinucleotide → ADP + proton + Nicotinamide adenine dinucleotide phosphate | cytosol | 2.7.1.23 | OKI_RS06710 | -
NAD kinase (dTTP) | dTTP + Nicotinamide adenine dinucleotide → dTDP + proton + Nicotinamide adenine dinucleotide phosphate | cytosol | 2.7.1.23 | OKI_RS06710 | -
NADH peroxidase | Hydrogen peroxide + proton + Nicotinamide adenine dinucleotide - reduced → 2 Water + Nicotinamide adenine dinucleotide | cytosol | - | OKI_RS15630 | -
Purine-Nucleoside Phosphorylase | hydrogenphosphate + N-Ribosylnicotinamide ⇌ proton + Nicotinamide + alpha-D-Ribose 1-phosphate | cytosol | 2.4.2.-, 2.4.2.1 | OKI_RS17285 or OKI_RS17280 | -
nicotinamidase | Water + Nicotinamide → Nicotinate + Ammonium | cytosol | 3.5.1.19 | OKI_RS14790 | -
NAPRTase | proton + Nicotinate + 5-Phospho-alpha-D-ribose 1-diphosphate → Nicotinate D-ribonucleotide + Diphosphate | cytosol | 2.4.2.11 | OKI_RS07090 | -
Nicotinate-Nucleotide Adenylyltransferase | ATP + proton + Nicotinate D-ribonucleotide → Deamino-NAD+ + Diphosphate | cytosol | 2.7.7.1, 2.7.7.18 | 1138921.3.503_4.peg | -
NAD synthase (nh3) | ATP + Deamino-NAD+ + Ammonium → AMP + proton + Nicotinamide adenine dinucleotide + Diphosphate | cytosol | 6.3.1.5, 6.3.5.1 | 1138921.3.132.peg | -
Nicotinate-nucleotide dimethylbenzimidazole phosphoribosyltransferase | 5,6-Dimethylbenzimidazole + Nicotinate D-ribonucleotide → N1-(5-Phospho-alpha-D-ribosyl)-5,6-dimethylbenzimidazole + proton + Nicotinate | cytosol | 2.4.2.21 | - | -
nucleotide phosphatase | proton + Nicotinate + alpha-D-Ribose 1-phosphate ⇌ Nicotinate D-ribonucleoside + hydrogenphosphate | cytosol | 2.4.2.1 | OKI_RS17280 or OKI_RS17285 | -